Histidine metabolism in an organism or community that the file does not name
Subsystem of SRR9206150.asm1 (Gibbons-Lab/2021_microbiome_course_data), a genome-scale metabolic model of an organism or community that the file does not name. It holds 19 reactions and 16 genes.
The model file names no subsystems; reactions are grouped by the subsystem or pathway that their identifiers have in BiGG, VMH, KEGG or MetaCyc, so a group may be only a fragment of its pathway.

1. Allantoate amidinohydrolase  reversible (ALLTAHr), EC 3.5.3.4
   Allantoate + H2O <=> (-)-Ureidoglycolate + Urea  (cytosol)

2. N Formyl L glutamate amidohydrolase (NFORGLUAH2)
   N-Formyl-L-glutamate + H2O => Formate + L-Glutamate + H+  (cytosol)

3. Histidinol-phosphate transaminase (HSTPT), EC 2.6.1.9
   L-Glutamate + 3-(Imidazol-4-yl)-2-oxopropyl phosphate => 2-Oxoglutarate + L-Histidinol phosphate  (cytosol)
   Genes: k141_20_131 or k141_82_62 or (k141_20_131 and k141_43_11)

4. Histidinol-phosphatase (HISTP), EC 3.1.3.15
   H2O + L-Histidinol phosphate => L-Histidinol + Phosphate  (cytosol)
   Genes: k141_82_61 or k141_83_42

5. Histidinol dehydrogenase, cytosol (HDH), EC 1.1.1.23
   H2O + L-Histidinol + 2 Nicotinamide adenine dinucleotide => 3 H+ + L-Histidine + 2 Nicotinamide adenine dinucleotide - reduced  (cytosol)
   Genes: k141_82_63

6. Histidase r (HISDr), EC 4.3.1.3
   L-Histidine => Ammonium + Urocanate  (cytosol)
   Genes: k141_94_15

7. Urocanase (URCN), EC 4.2.1.49
   H2O + Urocanate => 4-Imidazolone-5-propanoate  (cytosol)
   Genes: k141_94_19

8. Imidazolonepropionase (IZPN), EC 3.5.2.7
   4-Imidazolone-5-propanoate + H2O => N-Formimidoyl-L-glutamate  (cytosol)
   Genes: k141_94_17

9. Formimidoyltransferase cyclodeaminase (GluForTx), EC 2.1.2.5, 4.3.1.4
   N-Formimidoyl-L-glutamate + 5,6,7,8-Tetrahydrofolate => 5-Formiminotetrahydrofolate + L-Glutamate  (cytosol)
   Genes: k141_94_18

10. Histidinol dehydrogenase (HISTD), EC 1.1.1.23
   H2O + L-Histidinol + 2 Nicotinamide adenine dinucleotide => 3 H+ + L-Histidine + 2 Nicotinamide adenine dinucleotide - reduced  (cytosol)
   Genes: k141_82_63

11. Histidinol dehydrogenase step (Histidinal forming) (HISTDa)
   L-Histidinol + Nicotinamide adenine dinucleotide <=> H+ + L-histidinal + Nicotinamide adenine dinucleotide - reduced  (cytosol)
   Genes: k141_82_63

12. Histidinol dehydrogenase (histidine forming) (HISTDb)
   H2O + L-histidinal + Nicotinamide adenine dinucleotide => 2 H+ + L-Histidine + Nicotinamide adenine dinucleotide - reduced  (cytosol)
   Genes: k141_82_63

13. Phosphoribosylpyrophosphate synthetase (PRPPS), EC 2.7.6.1
   ATP + Alpha-D-Ribose 5-phosphate <=> AMP + H+ + 5-Phospho-alpha-D-ribose 1-diphosphate  (cytosol)
   Genes: k141_87_60

14. ATP phosphoribosyltransferase (ATPPRT), EC 2.4.2.17
   ATP + 5-Phospho-alpha-D-ribose 1-diphosphate => Diphosphate + 1-(5-Phosphoribosyl)-ATP  (cytosol)
   Genes: k141_82_64

15. Phosphoribosyl-ATP pyrophosphatase (PRATPP), EC 3.6.1.31
   H2O + 1-(5-Phosphoribosyl)-ATP => H+ + Diphosphate + 1-(5-Phosphoribosyl)-AMP  (cytosol)
   Genes: k141_20_134 or k141_82_63 or k141_90_74

16. Phosphoribosyl-AMP cyclohydrolase (PRAMPC), EC 3.5.4.19
   H2O + 1-(5-Phosphoribosyl)-AMP => 1-(5-Phosphoribosyl)-5-[(5-phosphoribosylamino)methylideneamino]imidazole-4-carboxamide  (cytosol)
   Genes: k141_20_134 or k141_82_63

17. 1-(5-phosphoribosyl)-5-[(5-phosphoribosylamino)methylideneamino)imidazole-4-carboxamide isomerase (PRMICI), EC 5.3.1.16
   1-(5-Phosphoribosyl)-5-[(5-phosphoribosylamino)methylideneamino]imidazole-4-carboxamide <=> 5-[(5-phospho-1-deoxyribulos-1-ylamino)methylideneamino]-1-(5-phosphoribosyl)imidazole-4-carboxamide  (cytosol)
   Genes: k141_20_132

18. Imidazole-glycerol-3-phosphate synthase (IG3PS), EC 2.4.2.-, 4.1.3.-
   L-Glutamine + 5-[(5-phospho-1-deoxyribulos-1-ylamino)methylideneamino]-1-(5-phosphoribosyl)imidazole-4-carboxamide => 5-Amino-1-(5-Phospho-D-ribosyl)imidazole-4-carboxamide + D-erythro-1-(Imidazol-4-yl)glycerol 3-phosphate + L-Glutamate + H+  (cytosol)
   Genes: k141_20_131 or k141_20_133 or (k141_20_131 and k141_20_133)

19. Imidazoleglycerol-phosphate dehydratase (IGPDH), EC 4.2.1.19
   D-erythro-1-(Imidazol-4-yl)glycerol 3-phosphate => H2O + 3-(Imidazol-4-yl)-2-oxopropyl phosphate  (cytosol)
   Genes: k141_82_61

Genes: k141_82_64, k141_94_18, k141_82_63, k141_94_15, k141_82_61, k141_83_42, k141_20_131, k141_82_62, k141_43_11, k141_20_133, k141_94_17, k141_20_134, k141_90_74, k141_20_132, k141_87_60, k141_94_19